One subsystem of AGORA2 Escherichia coli KTE200, a genome-scale metabolic model of Escherichia coli KTE200, version 2.01: 5 reactions and 2 genes.

- CMP-N-acetyl-beta-neuraminate(2-) + ganglioside GM1 <-> CMP + GD1b + proton in the cytosol. GD1b synthase, encoded by A15A_RS20740.
- N-Acetyl-D-galactosaminyl-1,4-beta-N-acetylneuraminyl-2,3-alpha-D- galactosyl-1,4-beta-D-glucosylceramide + CMP-N-acetyl-beta-neuraminate(2-) <-> CMP + GD2 + proton in the cytosol. GD2 synthase, encoded by A15A_RS20740.
- CMP-N-acetyl-beta-neuraminate(2-) + GT1a <-> CMP + GQ1 + proton in the cytosol. GQ1 synthase, encoded by A15A_RS20740.
- CMP-N-acetyl-beta-neuraminate(2-) + N-acetylneuraminosyl-D-galactosyl-N-acetyl-D-galactosaminyl-(N-acetylneuraminosyl)-D-galactosyl-D-glucosylceramide dianion <-> CMP + GT1b + proton in the cytosol. GT1b synthase, encoded by A15A_RS20740.
- GT1b + Water -> N-acetylneuraminate + GD1b in the cytosol. Sialidase, Cytosol (Neu2), encoded by WP_000871518.1. MetaNetX MNXR85310.

Subsystem: O-glycan degradation